Folate biosynthesis in Saccharomyces cerevisiae S288C
Subsystem of The Consensus Genome-Scale Metabolic Model of Yeast (hongzhonglu/digital_cell_course), a genome-scale metabolic model of Saccharomyces cerevisiae S288C. It holds 10 reactions and 8 genes.

reaction | equation | compartment | EC | gene rule | PMID
r_0066: 4-amino-4-deoxychorismate synthase | chorismate + L-glutamine => 4-amino-4-deoxychorismate + L-glutamate | cytoplasm | 2.6.1.85 | ABZ1 | -
r_0067: 4-aminobenzoate synthase | 4-amino-4-deoxychorismate => 4-aminobenzoate + H+ + pyruvate | cytoplasm | 4.1.3.38 | ABZ2 | -
r_0346: dihydrofolate synthase | 7,8-dihydropteroate + ATP + L-glutamate => ADP + dihydrofolic acid + H+ + phosphate | cytoplasm | 6.3.2.12 | FOL3 | 11731153
r_0344: dihydrofolate reductase | dihydrofolic acid + H+ + NADPH => NADP(+) + THF | cytoplasm | 1.5.1.3 | DFR1 | -
r_0347: dihydroneopterin aldolase | 7,8-dihydroneopterin => 2-amino-6-(hydroxymethyl)-7,8-dihydropteridin-4-ol + glycolaldehyde | mitochondrion | 2.5.1.15, 2.7.6.3, 4.1.2.25 | FOL1 | -
r_0350: dihydropteroate synthase | 2-amino-6-(hydroxymethyl)-7,8-dihydropteridin-4-ol + 4-aminobenzoate => 7,8-dihydropteroate + H2O | mitochondrion | 2.5.1.15, 2.7.6.3, 4.1.2.25 | FOL1 | -
r_0524: GTP cyclohydrolase I | GTP + H2O => 7,8-dihydroneopterin 3'-triphosphate + formate + H+ | cytoplasm | 3.5.4.16 | FOL2 | -
r_0188: alkaline phosphatase (dihydroneopterin) | 7,8-dihydroneopterin 3'-triphosphate + 3 H2O => 7,8-dihydroneopterin + 2 H+ + 3 phosphate | cytoplasm | 3.1.3.1, 3.1.3.54, 3.1.7.6 | PHO8 | -
r_1744: dihydroneopterin triphosphate pyrophosphatase | 7,8-dihydroneopterin 3'-triphosphate + H2O => 7,8-dihydroneopterin 3'-phosphate + diphosphate + H+ | cytoplasm | - | - | -
r_0348: dihydroneopterin monophosphate dephosphorylase | 7,8-dihydroneopterin 3'-phosphate + H2O => 7,8-dihydroneopterin + phosphate | cytoplasm | 3.6.-.- | GET3 | -